Metabolism of xenobiotics by cytochrome P450 in Mycobacterium kansasii
Subsystem of 1768.39 (emmamglass/ProbioticsAndWomensHealth), a genome-scale metabolic model of Mycobacterium kansasii. It holds 31 reactions and 19 genes.
The model file names no subsystems; reactions are grouped by the subsystem or pathway that their identifiers have in BiGG, VMH, KEGG or MetaCyc, so a group may be only a fragment of its pathway.
The model names genes by KEGG entries, such as mkn:MKAN_11295. These are probably homologs, not this organism's own genes.

1. Trichloroethanol:NAD+ oxidoreductase (rxn32682_c), EC 1.1.1.1
   Chloral hydrate + NADH + H+ <=> Trichloroethanol + H2O + NAD  (cytosol)
   Genes: mkn:MKAN_11295 or mmi:MMAR_2782 or bts:Btus_1061 or mmi:MMAR_0405 or mkn:MKAN_07995 or rpb:RPB_1148 or acac:EYQ97_13520 or mit:OCO_05980 or mkn:MKAN_03160 or reh:H16_B0517 or mkn:MKAN_00545 or nfa:NFA_35620 or lbj:LBJ_2359 or mdx:BTO20_12475

2. Chloral:NAD(P)+ oxidoreductase (rxn33664_c), EC 1.2.1.5
   NAD + Chloral hydrate => Trichloroacetate + NADH + 2 H+  (cytosol)
   Genes: rhb:NY08_3164

3. glutathione-S-transferase (rxn16246_c), EC 2.5.1.18
   2,3-Epoxyaflatoxin B1 + GSH <=> Aflatoxin B1exo-8,9-epoxide-GSH  (cytosol)
   Genes: ccup:BKK81_23820 or syd:Syncc9605_1636

4. 1,1-Dichloroethylene-Epoxide:Glutathione S-(Chloroepoxyethyl)Transferase [2-(S-Glutathionyl)Acetyl-Chloride-Forming] (rxn04895_c), EC 2.5.1.18
   2,2-Dichlorooxirane + GSH <=> 2-(S-Glutathionyl)acetyl chloride + H+ + Cl-  (cytosol)
   Genes: ccup:BKK81_23820 or syd:Syncc9605_1636

5. Trichloroethene:Glutathione S-(1,2-Dichlorovinyl)Transferase (rxn04903_c), EC 2.5.1.18
   TCE + GSH <=> DCVG + H+ + Cl-  (cytosol)
   Genes: ccup:BKK81_23820 or syd:Syncc9605_1636

6. 2-(S-Glutathionyl)Acetyl-Chloride:Glutathione 2-(S-Glutathionyl)Acetyltransferase (rxn07181_c), EC 2.5.1.18
   GSH + 2-(S-Glutathionyl)acetyl chloride <=> 2-(S-Glutathionyl)acetyl glutathione + H+ + Cl-  (cytosol)
   Genes: ccup:BKK81_23820 or syd:Syncc9605_1636

7. Chloroacetyl-Chloride:Glutathione S-Chloroacetyltransferase (rxn04896_c), EC 2.5.1.18
   Chloroacetyl chloride + GSH <=> S-(2-Chloroacetyl)glutathione + H+ + Cl-  (cytosol)
   Genes: ccup:BKK81_23820 or syd:Syncc9605_1636

8. 1-Nitro-5-Hydroxy-6-Glutathionyl-5,6-Dihydronaphthalene Glutathione-Lyase (Epoxide-Forming) (rxn04832_c), EC 2.5.1.18
   1-Nitronaphthalene-5,6-oxide + GSH <=> 1-Nitro-5-hydroxy-6-glutathionyl-5,6-dihydronaphthalene  (cytosol)
   Genes: ccup:BKK81_23820 or syd:Syncc9605_1636

9. 1-Nitro-7-Hydroxy-8-Glutathionyl-7,8-Dihydronaphthalene Glutathione-Lyase (Epoxide-Forming) (rxn04830_c), EC 2.5.1.18
   1-Nitronaphthalene-7,8-oxide + GSH <=> 1-Nitro-7-hydroxy-8-glutathionyl-7,8-dihydronaphthalene  (cytosol)
   Genes: ccup:BKK81_23820 or syd:Syncc9605_1636

10. 2,3-Dihydro-2-S-Glutathionyl-3-Hydroxy Bromobenzene Glutathione-Lyase (Epoxide-Forming) (rxn04873_c), EC 2.5.1.18
   Bromobenzene-2,3-oxide + GSH <=> 2,3-Dihydro-2-S-glutathionyl-3-hydroxy bromobenzene  (cytosol)
   Genes: ccup:BKK81_23820 or syd:Syncc9605_1636

11. (1S)-Hydroxy-(2S)-Glutathionyl-1,2-Dihydronaphthalene Glutathione-Lyase (Epoxide-Forming) (rxn04811_c), EC 2.5.1.18
   (1S,2R)-Naphthalene epoxide + GSH <=> (1S)-Hydroxy-(2S)-glutathionyl-1,2-dihydronaphthalene  (cytosol)
   Genes: ccup:BKK81_23820 or syd:Syncc9605_1636

12. S-(2,2-Dichloro-1-Hydroxy)Ethyl-Glutathione 2,2-Dichloroacetaldehyde-Lyase (Glutathione-Forming) (rxn04894_c), EC 2.5.1.18
   2,2-Dichloroacetaldehyde + GSH <=> S-(2,2-Dichloro-1-hydroxy)ethyl glutathione  (cytosol)
   Genes: ccup:BKK81_23820 or syd:Syncc9605_1636

13. 4,5-Dihydro-4-Hydroxy-5-S-Glutathionyl-Benzo[A]Pyrene Glutathione-Lyase (Epoxide-Forming) (rxn04886_c), EC 2.5.1.18
   Benzo[a]pyrene-4,5-oxide + GSH <=> 4,5-Dihydro-4-hydroxy-5-S-glutathionyl-benzo[a]pyrene  (cytosol)
   Genes: ccup:BKK81_23820 or syd:Syncc9605_1636

14. 2-Bromoacetaldehyde:Glutathione S-(Formylmethyl)Transferase (rxn31883_c), EC 2.5.1.18
   2-Bromoacetaldehyde + GSH <=> HBr + S-(Formylmethyl)glutathione + H+  (cytosol)
   Genes: ccup:BKK81_23820 or syd:Syncc9605_1636

15. 1,2-Dibromoethane:Glutathione Ethylenetransferase (rxn32152_c), EC 2.5.1.18
   1,2-Dibromoethane + GSH <=> Glutathione episulfonium ion + H+ + 2 HBr  (cytosol)
   Genes: ccup:BKK81_23820 or syd:Syncc9605_1636

16. (1R)-Glutathionyl-(2R)-Hydroxy-1,2-Dihydronaphthalene Glutathione-Lyase (Epoxide-Forming) (rxn04810_c), EC 2.5.1.18
   GSH + (1S,2R)-Naphthalene epoxide <=> (1R)-Glutathionyl-(2R)-hydroxy-1,2-dihydronaphthalene  (cytosol)
   Genes: ccup:BKK81_23820 or syd:Syncc9605_1636

17. 3,4-Dihydro-3-Hydroxy-4-S-Glutathionyl Bromobenzene Glutathione-Lyase (Epoxide-Forming) (rxn04872_c), EC 2.5.1.18
   Bromobenzene-3,4-oxide + GSH <=> 3,4-Dihydro-3-hydroxy-4-S-glutathionyl bromobenzene  (cytosol)
   Genes: ccup:BKK81_23820 or syd:Syncc9605_1636

18. 1-Nitro-5-Glutathionyl-6-Hydroxy-5,6-Dihydronaphthalene Glutathione-Lyase (Epoxide-Forming) (rxn04833_c), EC 2.5.1.18
   GSH + 1-Nitronaphthalene-5,6-oxide <=> 1-Nitro-5-glutathionyl-6-hydroxy-5,6-dihydronaphthalene  (cytosol)
   Genes: ccup:BKK81_23820 or syd:Syncc9605_1636

19. (1R)-Hydroxy-(2R)-Glutathionyl-1,2-Dihydronaphthalene Glutathione-Lyase (Epoxide-Forming) (rxn04809_c), EC 2.5.1.18
   (1R,2S)-Naphthalene epoxide + GSH <=> (1R)-Hydroxy-(2R)-glutathionyl-1,2-dihydronaphthalene  (cytosol)
   Genes: ccup:BKK81_23820 or syd:Syncc9605_1636

20. 1-Nitro-7-Glutathionyl-8-Hydroxy-7,8-Dihydronaphthalene Glutathione-Lyase (Epoxide-Forming) (rxn04831_c), EC 2.5.1.18
   GSH + 1-Nitronaphthalene-7,8-oxide <=> 1-Nitro-7-glutathionyl-8-hydroxy-7,8-dihydronaphthalene  (cytosol)
   Genes: ccup:BKK81_23820 or syd:Syncc9605_1636

21. bromobenzene-3,4-oxide hydrolase (rxn04874_c), EC 3.3.2.9
   H2O + Bromobenzene-3,4-oxide <=> Bromobenzene-3,4-dihydrodiol  (cytosol)
   Genes: fal:FRAAL1691

22. (1R,2S)-naphthalene 1,2-oxide hydrolase (rxn15644_c), EC 3.3.2.9
   H2O + (1R,2S)-Naphthalene epoxide <=> trans-1,2-Dihydronaphthalene-1,2-diol  (cytosol)
   Genes: fal:FRAAL1691

23. epoxide hydrolase (rxn16247_c), EC 3.3.2.9
   H2O + 2,3-Epoxyaflatoxin B1 <=> Aflatoxin B1 diol  (cytosol)
   Genes: fal:FRAAL1691

24. microsomal epoxide hydrolase (rxn16254_c), EC 3.3.2.9
   1a,11b-Dihydro-4,9-dimethylbenz[a]anthra[3,4-b]oxirene + H2O <=> trans-3,4-Dihydro-3,4-dihydroxy-7,12-dimethylbenz[a]anthracene  (cytosol)
   Genes: fal:FRAAL1691

25. (1S,2R)-naphthalene 1,2-oxide hydrolase (rxn32737_c), EC 3.3.2.9
   H2O + (1S,2R)-Naphthalene epoxide <=> 1,2-Dihydronaphthalene-1,2-diol  (cytosol)
   Genes: fal:FRAAL1691

26. benzo[a]pyrene-7,8-oxide hydrolase (rxn15651_c), EC 3.3.2.9
   Benzo[a]pyrene-7,8-oxide + H2O <=> Benzo[a]pyrene-cis-7,8-dihydrodiol  (cytosol)
   Genes: fal:FRAAL1691

27. 7,8-dihydro-7-hydroxy-8-S-glutathionyl-benzo[a]pyrene hydrolase (rxn15652_c), EC 2.5.1.18
   Benzo[a]pyrene-cis-7,8-dihydrodiol + GSH <=> 7,8-Dihydro-7-hydroxy-8-S-glutathionyl-benzo[a]pyrene + H2O  (cytosol)
   Genes: ccup:BKK81_23820 or syd:Syncc9605_1636

28. 1-nitronaphthalene-5,6-oxide hydrolase (rxn04834_c), EC 3.3.2.9
   H2O + 1-Nitronaphthalene-5,6-oxide <=> 1,2-Dihydro-5-nitro-1,2-naphthalenediol  (cytosol)
   Genes: fal:FRAAL1691

29. microsomal epoxide hydrolase (rxn16280_c), EC 3.3.2.9
   7,12-Dimethylbenz[a]anthracene 5,6-oxide + H2O <=> trans-5,6-Dihydro-5,6-dihydroxy-7,12-dimethylbenz[a]anthracene  (cytosol)
   Genes: fal:FRAAL1691

30. bromobenzene-2,3-oxide hydrolase (rxn04875_c), EC 3.3.2.9
   H2O + Bromobenzene-2,3-oxide <=> Bromobenzene-2,3-dihydrodiol  (cytosol)
   Genes: fal:FRAAL1691

31. carbonyl reductase (rxn16257_c), EC 1.1.1.146, 1.1.1.184, 1.3.1.20
   NNK (carcinogen) + NADPH + H+ <=> 4-(Methylnitrosamino)-1-(3-pyridyl)-1-butanol + NADP  (cytosol)
   Genes: scu:SCE1572_17400